output_pathwaytools_ec042 (PaulineGHG/aucomana): Arg/N-end rule pathway (eukaryotic)
Organism: an organism or community that the file does not name
4 reactions and 1 gene.

- an N-terminal-L-methionyl-L-cysteinyl-[protein] + H2O -> an N-terminal L-cysteinyl-[protein] + L-methionine in the cytosol. methionine aminopeptidase, encoded by EC042_0166.
- an N-terminal L-cysteinyl-[protein] + hydrogen peroxide -> an N-terminal 3-sulfeno-L-alanyl-[protein] + H2O in the cytosol. RXN-17881, no gene assigned.
- an N-terminal 3-sulfeno-L-alanyl-[protein] + hydrogen peroxide -> an N-terminal 3-sulfino-L-alanyl-[protein] + H2O in the cytosol. RXN-17882, no gene assigned.
- an N-terminal 3-sulfino-L-alanyl-[protein] + hydrogen peroxide -> an N-terminal 3-sulfo-L-alanyl-[protein] + H2O + H+ in the cytosol. RXN-17883, no gene assigned.